The Consensus Genome-Scale Metabolic Model of Yeast (hongzhonglu/digital_cell_course): Alternate carbon metabolism
Organism: Saccharomyces cerevisiae S288C
12 reactions and 6 genes.

1. D-arabinono-1,4-lactone oxidase, EC 1.1.3.37
   D-arabinono-1,4-lactone + oxygen => dehydro-D-arabinono-1,4-lactone + H+ + hydrogen peroxide  (cytoplasm)
   Genes: ALO1 [YML086C]
   Evidence: PMID 10508108
   Note: model.S(601,283) curated (PR #222) | rxnDirection curated (PR #227)

2. 2-Deoxy-D-glucose 6-phosphate phosphohydrolase, EC 3.1.3.68
   H2O + 2-deoxy-D-glucose 6-phosphate <=> phosphate + 2-deoxy-D-glucose  (cytoplasm)
   Genes: DOG2 [YHR043C] or DOG1 [YHR044C]
   Note: added after new annotation (PR #142)

3. 4-nitrophenyl phosphate phosphohydrolase, EC 3.1.3.41
   H2O + 4-nitrophenyl phosphate <=> H+ + phosphate + 4-nitrophenol  (cytoplasm)
   Genes: PHO13 [YDL236W]
   Note: added after new annotation (PR #142)

4. Fatty aldehyde dehydrogenase HFD1 (EC 1.2.1.3)
   H2O + NAD + trans-3-Chloroallyl aldehyde <=> 2 H+ + NADH + trans-3-Chloroacrylic acid  (cytoplasm)
   Genes: HFD1 [YMR110C]
   Note: added after new annotation (PR #142) | model.S(942,3664) curated (PR #222) | model.S(947,3664) curated (PR #222)

5. Fatty aldehyde dehydrogenase HFD1 (EC 1.2.1.3)
   H2O + NAD + cis-3-Chloroallyl aldehyde <=> 2 H+ + NADH + cis-3-Chloroacrylic acid  (cytoplasm)
   Genes: HFD1 [YMR110C]
   Note: added after new annotation (PR #142) | model.S(942,3665) curated (PR #222) | model.S(947,3665) curated (PR #222)

6. Chloroacetaldehyde:NAD+ oxidoreductase, EC 1.2.1.3
   H2O + NAD + Chloroacetaldehyde <=> 2 H+ + NADH + Chloroacetic acid  (cytoplasm)
   Genes: HFD1 [YMR110C]
   Note: added after new annotation (PR #142) | model.S(601,3666) curated (PR #222)

7. Aldehyde:NAD+ oxidoreductase, EC 1.2.1.3
   H2O + NAD + Perillyl aldehyde <=> 2 H+ + NADH + Perillic acid  (cytoplasm)
   Genes: HFD1 [YMR110C]
   Note: added after new annotation (PR #142) | model.S(601,3667) curated (PR #222)

8. beta-glucosidase (methyl-alpha-D-glucoside), EC 3.2.1.21
   H2O + methyl alpha-D-glucopyranoside <=> D-glucose + methanol  (cytoplasm)
   Note: added after the Biolog update (PR #149); seed:rxn09978;methyl alpha-D-glucopyranoside_C Source | MetaNetX ID curated (PR #220)

9. arabinose reductase (D-arabinose)
   D-arabinose + H+ + NADPH => NADP(+) + D-arabinitol  (cytoplasm)
   Note: added after the Biolog update (PR #149); D-arabinose_C Source

10. Carboxylic ester hydrolases, EC 3.1.1.-, 3.1.1.2
   acetate + H+ + Hydroquinone => H2O + 4-hydroxyphenyl acetate  (cytoplasm)
   Note: metabolites observed in metabolomics data (PR #156)

11. 3-oxopropanoate carboxy-lyase, EC 4.1.1.-, 4.2.1.155
   H+ + 3-oxopropanoate => acetaldehyde + carbon dioxide  (cytoplasm)
   Note: metabolites observed in metabolomics data (PR #156)

12. D-ribulokinase, EC 2.7.1.47
   ATP + D-ribulose <=> ADP + D-ribulose 5-phosphate + H+  (cytoplasm)
   Genes: YDR109C
   Note: New rxns from databases curation (PR #304)